AGORA2 Enterococcus faecium E1904: Pentose phosphate pathway
Organism: Enterococcus faecium E1904
24 reactions and 24 genes.

- ATP + 2-deoxy-D-ribose -> 2-deoxy-D-ribose 5-phosphate(2-) + ADP + H+ in the cytosol. Deoxyribokinase (EC 2.7.1.15), encoded by OK7_RS18700.
- 2-deoxy-D-ribose 5-phosphate(2-) <-> Acetaldehyde + Glyceraldehyde 3-phosphate in the cytosol. 2-Deoxy-D-ribose-5-phosphate acetaldehyde-lyase (EC 4.1.2.4), encoded by OK7_RS21400.
- Glyceraldehyde 3-phosphate + Sedoheptulose 7-phosphate <-> D-Erythrose 4-phosphate + D-Fructose 6-phosphate in the cytosol. Transaldolase (EC 2.2.1.2), encoded by 1138915.3.24_41.peg.
- Sedoheptulose 1,7-bisphosphate <-> Dihydroxyacetone phosphate + D-Erythrose 4-phosphate in the cytosol. Sedoheptulose 1,7-bisphosphate D-glyceraldehyde-3-phosphate-lyase (EC 4.1.2.13), encoded by OK7_RS22190 or OK7_RS19115.
- D-Erythrose 4-phosphate + D-xylulose 5-phosphate(2-) <-> D-Fructose 6-phosphate + Glyceraldehyde 3-phosphate in the cytosol. Transketolase (EC 2.2.1.1), encoded by 1138915.3.250_42.peg.
- alpha-D-Ribose 5-phosphate + D-xylulose 5-phosphate(2-) <-> Glyceraldehyde 3-phosphate + Sedoheptulose 7-phosphate in the cytosol. Transketolase (EC 2.2.1.1), encoded by 1138915.3.250_42.peg.
- ATP + Sedoheptulose 7-phosphate -> ADP + H+ + Sedoheptulose 1,7-bisphosphate in the cytosol. ATPSedoheptulose 7-phosphate 1-phosphotransferase (EC 2.7.1.11), encoded by OK7_RS20340.
- 2-Deoxy-D-ribose 1-phosphate <-> 2-deoxy-D-ribose 5-phosphate(2-) in the cytosol. 2-Deoxy-D-Ribose 1-Phosphate 1, 5-Phosphomutase Ec:5.4.2.7, encoded by OK7_RS21430.
- beta-D-glucose 6-phosphate + NADP+ <-> 6-phospho-D-glucono-1,5-lactone + H+ + NADPH in the cytosol. beta-D-Glucose-6-phosphateNADP+ 1-oxoreductase (EC 1.1.1.49), encoded by 1138915.3.1853_46.peg.
- 6-phospho-D-glucono-1,5-lactone + H2O -> 6-Phospho-D-gluconate + H+ in the cytosol. 6-Phosphogluconolactonase (EC 3.1.1.31), encoded by 1138915.3.2005_32.peg.
- 6-Phospho-D-gluconate + NADP+ -> CO2 + NADPH + D-ribulose 5-phosphate(2-) in the cytosol. Phosphogluconate Dehydrogenase (EC 1.1.1.351, 1.1.1.44), encoded by 1138915.3.1978_18.peg or 1138915.3.35_18.peg.
- D-ribulose 5-phosphate(2-) <-> D-xylulose 5-phosphate(2-) in the cytosol. Ribulose 5-Phosphate 3-Epimerase (EC 5.1.3.1), encoded by OK7_RS18490 or OK7_RS12445.
- phosphate + D-xylulose 5-phosphate(2-) -> Acetyl phosphate + Glyceraldehyde 3-phosphate + H2O in the cytosol. D-Xylulose 5-phosphate D-glyceraldehyde-3-phosphate-lyase (EC 4.1.2.22), encoded by OK7_RS16800.
- alpha-D-Ribose 5-phosphate <-> D-ribulose 5-phosphate(2-) in the cytosol. Ribose-5-Phosphate Isomerase (EC 5.3.1.6), encoded by 1138915.3.2196_39.peg.
- D-Glucose 6-phosphate + NADP+ -> 6-phospho-D-glucono-1,5-lactone + H+ + NADPH in the cytosol. glucose 6-phosphate dehydrogenase, encoded by 1138915.3.1853_46.peg.
- ATP + D-gluconate -> 6-Phospho-D-gluconate + ADP + H+ in the cytosol. gluconokinase (EC 2.7.1.12), encoded by OK7_RS17880.
- beta D-glucose + NAD+ <-> Gluconolactone + H+ + NADH in the cytosol. beta-D-Glucose:NAD+ 1-oxoreductase (EC 1.1.1.47), encoded by 1138915.3.1253_16.peg or 1138915.3.64_16.peg.
- beta D-glucose + NADP+ <-> Gluconolactone + H+ + NADPH in the cytosol. beta-D-Glucose:NADP+ 1-oxoreductase (EC 1.1.1.47), encoded by 1138915.3.1253_16.peg or 1138915.3.64_16.peg.
- alpha-D-Ribose 1-phosphate <-> alpha-D-Ribose 5-phosphate in the cytosol. Phosphopentomutase (EC 5.4.2.-, 5.4.2.2, 5.4.2.7), encoded by OK7_RS21430.
- ATP + alpha-D-Ribose 5-phosphate <-> AMP + H+ + 5-Phospho-alpha-D-ribose 1-diphosphate in the cytosol. Phosphoribosylpyrophosphate Synthetase (EC 2.7.6.1), encoded by OK7_RS14935 or OK7_RS18410.
- ATP + D-ribose -> ADP + H+ + alpha-D-Ribose 5-phosphate in the cytosol. Ribokinase (EC 2.7.1.15), encoded by OK7_RS18700.
- ATP + D-ribulose -> ADP + H+ + D-ribulose 5-phosphate(2-) in the cytosol. D-Ribulokinase (EC 2.7.1.47), encoded by OK7_RS20485.
- ATP + L-Ribulose -> ADP + H+ + L-Ribulose 5-phosphate in the cytosol. L-ribulokinase (L-ribulose) (EC 2.7.1.16), encoded by OK7_RS20485.
- ATP + D-xylulose -> ADP + H+ + D-xylulose 5-phosphate(2-) in the cytosol. Xylulokinase (EC 2.7.1.17), encoded by OK7_RS18145 or OK7_RS17980.

Genes: OK7_RS18700, OK7_RS21400, OK7_RS22190, OK7_RS19115, 1138915.3.1853_46.peg, 1138915.3.1978_18.peg, 1138915.3.35_18.peg, OK7_RS17880, 1138915.3.1253_16.peg, 1138915.3.64_16.peg, OK7_RS20340, 1138915.3.2005_32.peg, OK7_RS21430, OK7_RS14935, OK7_RS18410, OK7_RS20485, OK7_RS18490, OK7_RS12445, 1138915.3.2196_39.peg, 1138915.3.24_41.peg, 1138915.3.250_42.peg, OK7_RS16800, OK7_RS18145, OK7_RS17980